2702.105 (emmamglass/bacterialvaginosis_interactions): Pyruvate metabolism
Organism: Gardnerella vaginalis
4 reactions and 4 genes.
The model file names no subsystems; reactions are grouped by the subsystem or pathway that their identifiers have in BiGG, VMH, KEGG or MetaCyc, so a group may be only a fragment of its pathway.
Identifiers like gvg:HMPREF0421_20976 are KEGG genes, often of other species, which seem to stand in for this genome's matching genes.

reaction | equation | compartment | EC | gene rule | PMID
rxn01667_c: NTP:pyruvate O2-phosphotransferase | NTP + Pyruvate <-> NDP + Phosphoenolpyruvate + H+ | cytosol | 2.7.1.40 | gvg:HMPREF0421_20976 | -
rxn32421_c: Phosphoenolpyruvate Carboxylase | H2O + CO2 + Phosphoenolpyruvate <-> Oxaloacetate + Phosphate + H+ | cytosol | 4.1.1.31 | gvg:HMPREF0421_20155 | -
rxn33079_c: Glyoxalase Ii | (R)-S-Lactoylglutathione + H2O <-> D-Lactate + GSH + H+ | cytosol | 3.1.2.6 | hde:HDEF_2129 | -
rxn34258_c: Pyruvate Formate Lyase | CoA + Pyruvate <-> Acetyl-CoA + Formate | cytosol | 2.3.1.54 | gvg:HMPREF0421_20633 | -